One subsystem of SRR22360819_bin.4 (ParkinsonLab/Chicken_microbiome), a genome-scale metabolic model of an organism or community that the file does not name: 3 reactions and 1 gene.

reaction | equation | compartment | EC | gene rule | PMID
L-Glutamate:ammonia ligase (ADP-forming) | ATP + NH3 + L-Glutamate => H+ + ADP + Phosphate + L-Glutamine | cytosol | 6.3.1.2 | k141_184456_2_2014 | -
glutamine synthetase, putative | ATP + NH3 + Undecaprenyl-diphospho-N-acetylmuramoyl-(N-acetylglucosamine)-L-alanyl-D-glutamyl-L-lysyl-D-alanyl-D-alanine => H+ + ADP + Phosphate + Undecaprenyl-diphospho-N-acetylmuramoyl-(N-acetylglucosamine)-L-alanyl-D-glutaminyl-L-lysyl-D-alanyl-D-alanine | cytosol | 6.3.1.2 | k141_184456_2_2014 | -
glutamine synthetase, putative | ATP + NH3 + Undecaprenyl-diphospho-N-acetylmuramoyl--N-acetylglucosamine-L-ala-D-glu-meso-2-6-diaminopimeloyl-D-ala-D-ala => H+ + ADP + Phosphate + Undecaprenyl-diphospho-N-acetylmuramoyl-(N-acetylglucosamine)-L-alanyl-D-glutaminyl-meso-2,6-diaminopimeloyl-D-alanyl-D-alanine | cytosol | 6.3.1.2 | k141_184456_2_2014 | -

Subsystem: L-aspartate degradation II (aerobic)